Exchange and demand reactions in Streptococcus sp. 1643
Subsystem of 2576376.3 (emmamglass/PATHGENN), a genome-scale metabolic model of Streptococcus sp. 1643. It holds 52 reactions.

Boundary reactions, extracellular, both ways: Thyminose; Inosine; Riboflavin; Deoxycytidine; Sulfate; Folate; Phosphate; Citrulline; Nicotinamide; L-Leucine; Sulfite; Adenosine; Na+; Ca2+; Fe2+; Pyridoxol; L-Cysteine; L-Tryptophan; Cl-; L-Phenylalanine; PAN; L-Valine; L-Proline; Co2+; Thiamin; K+; Trithionate; Mg; L-Methionine; Nitrate; Nitrite; L-Histidine; Mn2+; L-Tyrosine; BIOT; H+; Ubiquinol-8; H2O; D-mannose-6-phosphate; L-Alanine; L-Arginine; L-Asparagine; L-Aspartate; L-Glutamine; L-Glutamate; Glycine; L-Isoleucine; L-Lysine; L-Serine; L-Threonine; D-Glucose.
Boundary reactions, cytosol, leaves the system: Biomass.